GCF_020709285.1 (pascalaldo/bigg_models_data): Transport, ABC system
Organism: an organism or community that the file does not name
7 reactions and 2 genes.
The model file names no subsystems; reactions are grouped by the subsystem or pathway that their identifiers have in BiGG, VMH, KEGG or MetaCyc, so a group may be only a fragment of its pathway.

1. L Alaninylglutamate  LalaLglu  transport via ABC system  periplasm (ALAGLUabcpp)
   L-alanine-L-glutamate [periplasm] + ATP [cytosol] + H2O [cytosol] → L-alanine-L-glutamate [cytosol] + ADP [cytosol] + H+ [cytosol] + Phosphate [cytosol]
   Genes: CLOINNGCF_020709285_15510 or (CLOINNGCF_020709285_15505 and CLOINNGCF_020709285_15510)

2. Beta alanyl L alanine transport via ABC system  periplasm (BALAALAabcpp)
   ATP [cytosol] + Beta alanylL alanine [periplasm] + H2O [cytosol] → ADP [cytosol] + Beta alanylL alanine [cytosol] + H+ [cytosol] + Phosphate [cytosol]
   Genes: CLOINNGCF_020709285_15510 or (CLOINNGCF_020709285_15505 and CLOINNGCF_020709285_15510)

3. Beta alanyl beta alanine transport via ABC system  periplasm (BALABALAabcpp)
   ATP [cytosol] + Beta alanyl beta alanine [periplasm] + H2O [cytosol] → ADP [cytosol] + Beta alanyl beta alanine [cytosol] + H+ [cytosol] + Phosphate [cytosol]
   Genes: CLOINNGCF_020709285_15510 or (CLOINNGCF_020709285_15505 and CLOINNGCF_020709285_15510)

4. Beta alanyl L glycine transport via ABC system  periplasm (BALAGLYabcpp)
   ATP [cytosol] + Beta alanylL glycine [periplasm] + H2O [cytosol] → ADP [cytosol] + Beta alanylL glycine [cytosol] + H+ [cytosol] + Phosphate [cytosol]
   Genes: CLOINNGCF_020709285_15510 or (CLOINNGCF_020709285_15505 and CLOINNGCF_020709285_15510)

5. Beta alanyl L leucine transport via ABC system  periplasm (BALALEUabcpp)
   ATP [cytosol] + Beta alanylL leucine [periplasm] + H2O [cytosol] → ADP [cytosol] + Beta alanylL leucine [cytosol] + H+ [cytosol] + Phosphate [cytosol]
   Genes: CLOINNGCF_020709285_15510 or (CLOINNGCF_020709285_15505 and CLOINNGCF_020709285_15510)

6. Beta alanyl L alanine transport via ABC system  periplasm (BLAMDabcpp)
   ATP [cytosol] + Beta Alaninamide [periplasm] + H2O [cytosol] → ADP [cytosol] + Beta Alaninamide [cytosol] + H+ [cytosol] + Phosphate [cytosol]
   Genes: CLOINNGCF_020709285_15510 or (CLOINNGCF_020709285_15505 and CLOINNGCF_020709285_15510)

7. Carnosine transport via ABC system  periplasm (CARNabcpp)
   ATP [cytosol] + L-Carnosine [periplasm] + H2O [cytosol] → ADP [cytosol] + L-Carnosine [cytosol] + H+ [cytosol] + Phosphate [cytosol]
   Genes: CLOINNGCF_020709285_15510 or (CLOINNGCF_020709285_15505 and CLOINNGCF_020709285_15510)